163 (emmaatlls/git_repository_emma): Cell Envelope Biosynthesis
Organism: an organism or community that the file does not name
52 reactions and 44 genes.
The model file names no subsystems; reactions are grouped by the subsystem or pathway that their identifiers have in BiGG, VMH, KEGG or MetaCyc, so a group may be only a fragment of its pathway.

1. 3-hydroxyacyl-[acyl-carrier-protein] dehydratase (n-C14:0) (3HAD140), EC 2.3.1.-, 2.3.1.85, 2.3.1.86, 4.2.1.59, 4.2.1.61
   (R)-3-Hydroxytetradecanoyl-[acyl-carrier protein] -> H2O + Trans-Tetradec-2-enoyl-[acyl-carrier protein]  (cytosol)
   Genes: PLDIME_00947 or PLDIME_03735

2. Enoyl-[acyl-carrier-protein] reductase (NADH) (n-C14:0) (EAR140x), EC 2.3.1.-
   H+ + NADH + Trans-Tetradec-2-enoyl-[acyl-carrier protein] -> Myristoyl-ACP (n-C14:0ACP) + NAD+  (cytosol)
   Genes: PLDIME_05490

3. Fatty-acyl-ACP hydrolase (FA140ACPHi), EC 3.1.2.14
   H2O + Myristoyl-ACP (n-C14:0ACP) -> Acyl carrier protein + H+ + Tetradecanoate (n-C14:0)  (cytosol)
   Genes: PLDIME_00791

4. Acyl-[acyl-carrier-protein] synthetase (n-C14:0) (AACPS1), EC 6.2.1.20
   Acyl carrier protein + ATP + Tetradecanoate (n-C14:0) -> AMP + Myristoyl-ACP (n-C14:0ACP) + Diphosphate  (cytosol)
   Genes: PLDIME_03797 or PLDIME_05602

5. Acyl-[acyl-carrier-protein] synthetase  (n-C16:0) (AACPS3), EC 6.2.1.20
   Acyl carrier protein + ATP + Hexadecanoate (n-C16:0) -> AMP + Palmitoyl-ACP (n-C16:0ACP) + Diphosphate  (cytosol)
   Genes: PLDIME_03797 or PLDIME_05602

6. Fatty-acyl-ACP hydrolase (FA160ACPHi), EC 3.1.2.14
   H2O + Palmitoyl-ACP (n-C16:0ACP) -> Acyl carrier protein + H+ + Hexadecanoate (n-C16:0)  (cytosol)
   Genes: PLDIME_00791

7. Acyl-[acyl-carrier-protein] synthetase  (n-C18:1) (AACPS5)
   Acyl carrier protein + ATP + Octadecenoate (n-C18:1) -> AMP + Cis-octadec-11-enoyl-[acyl-carrier protein] (n-C18:1) + Diphosphate  (cytosol)
   Genes: PLDIME_03797 or PLDIME_05602

8. Acyl-[acyl-carrier-protein] synthetase  (n-C10:0) (AACPS8), EC 6.2.1.20
   Acyl carrier protein + ATP + Decanoate (n-C10:0) -> AMP + Decanoyl-ACP (n-C10:0ACP) + Diphosphate  (cytosol)
   Genes: PLDIME_03797 or PLDIME_05602

9. Fatty-acyl-ACP hydrolase (FA100ACPHi), EC 3.1.2.21
   Decanoyl-ACP (n-C10:0ACP) + H2O -> Acyl carrier protein + Decanoate (n-C10:0) + H+  (cytosol)
   Genes: PLDIME_00791

10. Enoyl-[acyl-carrier-protein] reductase (NADPH) (n-C14:0) (EAR140y), EC 2.3.1.86
   H+ + NADPH + Trans-Tetradec-2-enoyl-[acyl-carrier protein] -> Myristoyl-ACP (n-C14:0ACP) + NADP+  (cytosol)
   Genes: PLDIME_05490

11. 3-oxoacyl-[acyl-carrier-protein] reductase (n-C4:0) (3OAR40), EC 1.1.1.100
   Acetoacetyl-ACP + H+ + NADPH <-> (3R)-3-Hydroxyacyl-[acyl-carrier protein] + NADP+  (cytosol)
   Genes: PLDIME_00890 or PLDIME_01712 or PLDIME_03796 or PLDIME_05008

12. 3-hydroxyacyl-[acyl-carrier-protein] dehydratase (n-C4:0) (3HAD40), EC 4.2.1.58
   (3R)-3-Hydroxyacyl-[acyl-carrier protein] -> But-2-enoyl-[acyl-carrier protein] + H2O  (cytosol)
   Genes: PLDIME_00947 or PLDIME_03735

13. D-alanine-D-alanine ligase (reversible) (ALAALAr), EC 6.3.2.4
   2 D-Alanine + ATP <-> ADP + D-Alanyl-D-alanine + H+ + Phosphate  (cytosol)
   Genes: PLDIME_03193 or PLDIME_03289

14. UDP-N-acetylmuramoyl-L-alanyl-D-glutamyl-meso-2,6-diaminopimeloyl-D-alanyl-D-alanine synthetase (UGMDDS), EC 6.3.2.10
   D-Alanyl-D-alanine + ATP + UDP-N-acetylmuramoyl-L-alanyl-D-gamma-glutamyl-meso-2,6-diaminopimelate -> ADP + H+ + Phosphate + UDP-N-acetylmuramoyl-L-alanyl-D-glutamyl-meso-2,6-diaminopimeloyl-D-alanyl-D-alanine  (cytosol)
   Genes: PLDIME_03283

15. Phospho-N-acetylmuramoyl-pentapeptide-transferase (meso-2,6-diaminopimelate) (PAPPT3), EC 2.7.8.13
   Undecaprenyl phosphate + UDP-N-acetylmuramoyl-L-alanyl-D-glutamyl-meso-2,6-diaminopimeloyl-D-alanyl-D-alanine -> Undecaprenyl-diphospho-N-acetylmuramoyl-L-alanyl-D-glutamyl-meso-2,6-diaminopimeloyl-D-alanyl-D-alanine + UMP  (cytosol)
   Genes: PLDIME_03284

16. UDP-N-acetylglucosamine-N-acetylmuramyl-(pentapeptide)pyrophosphoryl-undecaprenol N-acetylglucosamine transferase (UAGPT3), EC 2.4.1.227
   UDP-N-acetyl-D-glucosamine + Undecaprenyl-diphospho-N-acetylmuramoyl-L-alanyl-D-glutamyl-meso-2,6-diaminopimeloyl-D-alanyl-D-alanine -> H+ + Undecaprenyl-diphospho-N-acetylmuramoyl-(N-acetylglucosamine)-L-ala-D-glu-meso-2,6-diaminopimeloyl-D-ala-D-ala + UDP  (cytosol)
   Genes: PLDIME_03287

17. Ethanolamine ammonia-lyase (ETHAAL), EC 4.3.1.7
   Ethanolamine -> Acetaldehyde + Ammonium  (cytosol)
   Genes: PLDIME_02916 and PLDIME_02917

18. Fatty-acid-CoA ligase (decanoate transport via vectoral Co-A coupling) (FACOAL100t2pp)
   ATP [cytosol] + CoA [cytosol] + Decanoate (n-C10:0) [periplasm] + H+ [periplasm] -> AMP [cytosol] + Decanoyl-CoA (n-C10:0CoA) [cytosol] + H+ [cytosol] + Diphosphate [cytosol]
   Genes: PLDIME_03577 or PLDIME_03578 or PLDIME_05377 or PLDIME_05602

19. Fatty-acid-CoA thioesterase (decanoate) (FACOAE100), EC 3.1.2.2
   Decanoyl-CoA (n-C10:0CoA) + H2O -> CoA + Decanoate (n-C10:0) + H+  (cytosol)
   Genes: PLDIME_00408 or PLDIME_02992

20. Fatty-acid-CoA ligase (dodecanoate transport via vectoral Co-A coupling) (FACOAL120t2pp)
   ATP [cytosol] + CoA [cytosol] + Dodecanoate (n-C12:0) [periplasm] + H+ [periplasm] -> AMP [cytosol] + Dodecanoyl-CoA (n-C12:0CoA) [cytosol] + H+ [cytosol] + Diphosphate [cytosol]
   Genes: PLDIME_03577 or PLDIME_03578 or PLDIME_05377 or PLDIME_05602

21. Fatty-acid-CoA thioesterase (dodecanoate) (FACOAE120), EC 3.1.2.2
   Dodecanoyl-CoA (n-C12:0CoA) + H2O -> CoA + Dodecanoate (n-C12:0) + H+  (cytosol)
   Genes: PLDIME_00408 or PLDIME_02992

22. Fatty-acid-CoA ligase (tetradecanoate transport via vectoral Co-A coupling) (FACOAL140t2pp)
   ATP [cytosol] + CoA [cytosol] + H+ [periplasm] + Tetradecanoate (n-C14:0) [periplasm] -> AMP [cytosol] + H+ [cytosol] + Diphosphate [cytosol] + Tetradecanoyl-CoA (n-C14:0CoA) [cytosol]
   Genes: PLDIME_03577 or PLDIME_03578 or PLDIME_05377 or PLDIME_05602

23. Fatty-acid-CoA thioesterase (tetradecanoate) (FACOAE140), EC 3.1.2.2
   H2O + Tetradecanoyl-CoA (n-C14:0CoA) -> CoA + H+ + Tetradecanoate (n-C14:0)  (cytosol)
   Genes: PLDIME_00408 or PLDIME_02203 or PLDIME_02992

24. Fatty-acid-CoA ligase (tetradecenoate transport via vectoral Co-A coupling) (FACOAL141t2pp)
   ATP [cytosol] + CoA [cytosol] + H+ [periplasm] + Tetradecenoate (n-C14:1) [periplasm] -> AMP [cytosol] + H+ [cytosol] + Diphosphate [cytosol] + Tetradecenoyl-CoA (n-C14:1CoA) [cytosol]
   Genes: PLDIME_03577 or PLDIME_03578 or PLDIME_05377 or PLDIME_05602

25. Fatty-acid-CoA thioesterase (tetradecenoate) (FACOAE141)
   H2O + Tetradecenoyl-CoA (n-C14:1CoA) -> CoA + H+ + Tetradecenoate (n-C14:1)  (cytosol)
   Genes: PLDIME_00408 or PLDIME_02992

26. Fatty-acid-CoA ligase (hexadecanoate transport via vectoral Co-A coupling) (FACOAL160t2pp)
   ATP [cytosol] + CoA [cytosol] + H+ [periplasm] + Hexadecanoate (n-C16:0) [periplasm] -> AMP [cytosol] + H+ [cytosol] + Palmitoyl-CoA (n-C16:0CoA) [cytosol] + Diphosphate [cytosol]
   Genes: PLDIME_03577 or PLDIME_03578 or PLDIME_05377 or PLDIME_05602

27. Fatty-acid-CoA thioesterase (hexadecanoate) (FACOAE160), EC 3.1.2.2, 3.1.2.22
   H2O + Palmitoyl-CoA (n-C16:0CoA) -> CoA + H+ + Hexadecanoate (n-C16:0)  (cytosol)
   Genes: PLDIME_00408 or PLDIME_02203 or PLDIME_02215 or PLDIME_02992

28. Fatty-acid-CoA ligase (hexadecenoate transport via vectoral Co-A coupling) (FACOAL161t2pp)
   ATP [cytosol] + CoA [cytosol] + H+ [periplasm] + Hexadecenoate (n-C16:1) [periplasm] -> AMP [cytosol] + H+ [cytosol] + Hexadecenoyl-CoA (n-C16:1CoA) [cytosol] + Diphosphate [cytosol]
   Genes: PLDIME_03577 or PLDIME_03578 or PLDIME_05377 or PLDIME_05602

29. Fatty-acid-CoA thioesterase (hexadecenoate) (FACOAE161)
   H2O + Hexadecenoyl-CoA (n-C16:1CoA) -> CoA + H+ + Hexadecenoate (n-C16:1)  (cytosol)
   Genes: PLDIME_00408 or PLDIME_02203 or PLDIME_02992

30. Fatty-acid-CoA ligase (octadecanoate transport via vectoral Co-A coupling) (FACOAL180t2pp)
   ATP [cytosol] + CoA [cytosol] + H+ [periplasm] + Octadecanoate (n-C18:0) [periplasm] -> AMP [cytosol] + H+ [cytosol] + Diphosphate [cytosol] + Stearoyl-CoA (n-C18:0CoA) [cytosol]
   Genes: PLDIME_03577 or PLDIME_03578 or PLDIME_05377 or PLDIME_05602

31. Fatty-acid-CoA thioesterase (octadecanoate) (FACOAE180), EC 3.1.2.2
   H2O + Stearoyl-CoA (n-C18:0CoA) -> CoA + H+ + Octadecanoate (n-C18:0)  (cytosol)
   Genes: PLDIME_00408 or PLDIME_02992

32. Fatty-acid-CoA ligase (octadecenoate transport via vectoral Co-A coupling) (FACOAL181t2pp)
   ATP [cytosol] + CoA [cytosol] + H+ [periplasm] + Octadecenoate (n-C18:1) [periplasm] -> AMP [cytosol] + H+ [cytosol] + Octadecenoyl-CoA (n-C18:1CoA) [cytosol] + Diphosphate [cytosol]
   Genes: PLDIME_03577 or PLDIME_03578 or PLDIME_05377 or PLDIME_05602

33. Fatty-acid-CoA thioesterase (octadecenoate) (FACOAE181)
   H2O + Octadecenoyl-CoA (n-C18:1CoA) -> CoA + H+ + Octadecenoate (n-C18:1)  (cytosol)
   Genes: PLDIME_00408 or PLDIME_02992

34. Fatty-acid-CoA ligase (hexanoate transport via vectoral Co-A coupling) (FACOAL60t2pp)
   ATP [cytosol] + CoA [cytosol] + H+ [periplasm] + Hexanoate (n-C6:0) [periplasm] -> AMP [cytosol] + H+ [cytosol] + Hexanoyl-CoA (n-C6:0CoA) [cytosol] + Diphosphate [cytosol]
   Genes: PLDIME_03577 or PLDIME_03578 or PLDIME_05377 or PLDIME_05602

35. Fatty-acid-CoA thioesterase (hexanoate) (FACOAE60)
   H2O + Hexanoyl-CoA (n-C6:0CoA) -> CoA + H+ + Hexanoate (n-C6:0)  (cytosol)
   Genes: PLDIME_00408 or PLDIME_02992

36. Fatty-acid-CoA ligase (octanoate transport via vectoral Co-A coupling) (FACOAL80t2pp)
   ATP [cytosol] + CoA [cytosol] + H+ [periplasm] + Octanoate (n-C8:0) [periplasm] -> AMP [cytosol] + H+ [cytosol] + Octanoyl-CoA (n-C8:0CoA) [cytosol] + Diphosphate [cytosol]
   Genes: PLDIME_03577 or PLDIME_03578 or PLDIME_05377 or PLDIME_05602

37. Fatty-acid-CoA thioesterase (octanoate) (FACOAE80)
   H2O + Octanoyl-CoA (n-C8:0CoA) -> CoA + H+ + Octanoate (n-C8:0)  (cytosol)
   Genes: PLDIME_00408 or PLDIME_02992

38. Glucosamine-1-phosphate N-acetyltransferase (G1PACT), EC 2.3.1.157, 2.3.1.4
   Acetyl-CoA + D-Glucosamine 1-phosphate -> N-Acetyl-D-glucosamine 1-phosphate + CoA + H+  (cytosol)
   Genes: PLDIME_02169 or PLDIME_03084

39. UDP-N-acetylglucosamine diphosphorylase (UAGDP), EC 2.7.7.23
   N-Acetyl-D-glucosamine 1-phosphate + H+ + UTP -> Diphosphate + UDP-N-acetyl-D-glucosamine  (cytosol)
   Genes: PLDIME_02169 or PLDIME_03084

40. UDP-N-acetylglucosamine 1-carboxyvinyltransferase (UAGCVT), EC 2.5.1.7
   Phosphoenolpyruvate + UDP-N-acetyl-D-glucosamine -> Phosphate + UDP-N-acetyl-3-O-(1-carboxyvinyl)-D-glucosamine  (cytosol)
   Genes: PLDIME_01243

41. UDP-N-acetylenolpyruvoylglucosamine reductase (UAPGR), EC 1.3.1.98
   H+ + NADPH + UDP-N-acetyl-3-O-(1-carboxyvinyl)-D-glucosamine -> NADP+ + UDP-N-acetylmuramate  (cytosol)
   Genes: PLDIME_03782 or PLDIME_04588

42. UDP-N-acetylmuramoyl-L-alanine synthetase (UAMAS), EC 6.3.2.8
   L-Alanine + ATP + UDP-N-acetylmuramate -> ADP + H+ + Phosphate + UDP-N-acetylmuramoyl-L-alanine  (cytosol)
   Genes: PLDIME_02921 or PLDIME_03288

43. UDP-N-acetylmuramoyl-L-alanyl-D-glutamate synthetase (UAMAGS), EC 6.3.2.9
   ATP + D-Glutamate + UDP-N-acetylmuramoyl-L-alanine -> ADP + H+ + Phosphate + UDP-N-acetylmuramoyl-L-alanyl-D-glutamate  (cytosol)
   Genes: PLDIME_03285

44. UDP-N-acetylmuramoyl-L-alanyl-D-glutamyl-meso-2,6-diaminopimelate synthetase (UAAGDS), EC 6.3.2.13
   Meso-2,6-Diaminoheptanedioate + ATP + UDP-N-acetylmuramoyl-L-alanyl-D-glutamate -> ADP + H+ + Phosphate + UDP-N-acetylmuramoyl-L-alanyl-D-gamma-glutamyl-meso-2,6-diaminopimelate  (cytosol)
   Genes: PLDIME_03282

45. UTP-glucose-1-phosphate uridylyltransferase (irreversible) (GALUi), EC 2.7.7.64, 2.7.7.9
   D-Glucose 1-phosphate + H+ + UTP -> Diphosphate + UDPglucose  (cytosol)
   Genes: PLDIME_04777

46. Glutamine-fructose-6-phosphate transaminase (GF6PTA), EC 2.6.1.16
   D-Fructose 6-phosphate + L-Glutamine -> D-Glucosamine 6-phosphate + L-Glutamate  (cytosol)
   Genes: PLDIME_02171

47. Phosphoglucosamine mutase (PGAMT), EC 5.4.2.10
   D-Glucosamine 1-phosphate <-> D-Glucosamine 6-phosphate  (cytosol)
   Genes: PLDIME_01339 or PLDIME_02328

48. Glutamate racemase (GLUR), EC 5.1.1.3
   D-Glutamate <-> L-Glutamate  (cytosol)
   Genes: PLDIME_03213

49. Myo-inositol 1-phosphatase (MI1PP), EC 3.1.3.25
   H2O + 1D-myo-Inositol 1-phosphate -> Myo-Inositol + Phosphate  (cytosol)
   Genes: PLDIME_01090 or PLDIME_05610

50. Undecaprenyl-diphosphatase (UDCPDP)
   H2O + Undecaprenyl diphosphate -> H+ + Phosphate + Undecaprenyl phosphate  (cytosol)
   Genes: PLDIME_04867

51. GDP-mannose phyrophosphatase (GDPMNP), EC 3.6.1.-, 3.6.1.21
   GDP-D-mannose + H2O -> GMP + 2 H+ + D-Mannose 1-phosphate  (cytosol)
   Genes: PLDIME_06149

52. Mannose-1-phosphate guanylyltransferase (GDP) (MAN1PT2), EC 2.7.7.22
   GDP + H+ + D-Mannose 1-phosphate -> GDP-D-mannose + Phosphate  (cytosol)
   Genes: PLDIME_01172 or PLDIME_02768

Genes: PLDIME_00947, PLDIME_03735, PLDIME_00890, PLDIME_01712, PLDIME_03796, PLDIME_05008, PLDIME_03797, PLDIME_05602, PLDIME_03193, PLDIME_03289, PLDIME_05490, PLDIME_02916, PLDIME_02917, PLDIME_00791, PLDIME_00408, PLDIME_02992, PLDIME_02203, PLDIME_02215, PLDIME_03577, PLDIME_03578, PLDIME_05377, PLDIME_02169, PLDIME_03084, PLDIME_04777, PLDIME_06149, PLDIME_02171, PLDIME_03213, PLDIME_01172, PLDIME_02768, PLDIME_01090, PLDIME_05610, PLDIME_03284, PLDIME_01339, PLDIME_02328, PLDIME_03282, PLDIME_01243, PLDIME_03287, PLDIME_03285, PLDIME_02921, PLDIME_03288, PLDIME_03782, PLDIME_04588, PLDIME_04867, PLDIME_03283